Result_Synechocystis_iJN678 (ankueken/SCC): Aminosugars metabolism
Organism: Synechocystis sp. PCC 6803
6 reactions and 6 genes.

1. glucosamine-1-phosphate N-acetyltransferase, EC 2.3.1.157
   Acetyl-CoA + D-Glucosamine 1-phosphate → H+ + Coenzyme A + N-Acetyl-D-glucosamine 1-phosphate  (cytosol)
   Genes: sll0899

2. UDP-N-acetylglucosamine diphosphorylase, EC 2.7.7.23
   H+ + UTP + N-Acetyl-D-glucosamine 1-phosphate → Diphosphate + UDP-N-acetyl-D-glucosamine  (cytosol)
   Genes: sll0899

3. UDP-N-acetyl-D-glucosamine 2-epimerase (Hydrolysis), EC 5.1.3.14
   H2O + UDP-N-acetyl-D-glucosamine ⇌ H+ + UDP + N-Acetyl-D-mannosamine  (cytosol)
   Genes: slr0624

4. UDP-N-acetylglucosamine 1-carboxyvinyltransferase, EC 2.5.1.7
   Phosphoenolpyruvate + UDP-N-acetyl-D-glucosamine → Phosphate + UDP-N-acetyl-3-O-(1-carboxyvinyl)-D-glucosamine  (cytosol)
   Genes: slr0017

5. UDP-N-acetylenolpyruvoylglucosamine reductase, EC 1.1.1.158
   H+ + Nicotinamide adenine dinucleotide phosphate - reduced + UDP-N-acetyl-3-O-(1-carboxyvinyl)-D-glucosamine → Nicotinamide adenine dinucleotide phosphate + UDP-N-acetylmuramate  (cytosol)
   Genes: slr1424

6. phosphoglucosamine mutase, EC 5.4.2.10
   D-Glucosamine 1-phosphate ⇌ D-Glucosamine 6-phosphate  (cytosol)
   Genes: sll0726 or sll1758

Genes: sll0899, sll0726, sll1758, slr0624, slr0017, slr1424